pyruvate fermentation to acetate II in Klebsiella pneumoniae subsp. pneumoniae HS11286
Subsystem of Klebsiella_pneumoniae_subsp._pneumoniae_HS11286_Metacyc (JunGeng/Microbiota-D3), a genome-scale metabolic model of Klebsiella pneumoniae subsp. pneumoniae HS11286. It holds 3 reactions and 11 genes.

reaction | equation | compartment | EC | gene rule | PMID
ACETATEKIN-RXN: acetate kinase | acetate + ATP <-> acetyl phosphate + ADP | system | 2.7.2.1 | KPHS_33820 or KPHS_37540 or KPHS_38640 or KPHS_38650 or KPHS_42850 | -
PHOSACETYLTRANS-RXN: phosphate acetyltransferase;phosphotransacetylase | acetyl-CoA + phosphate <-> acetyl phosphate + CoA | system | 2.3.1.8 | KPHS_37550 or KPHS_38620 or KPHS_42750 | -
PYRUVDEH-RXN: pyruvate dehydrogenase | CoA + NAD+ + pyruvate -> acetyl-CoA + CO2 + NADH | system | - | KPHS_08390 or KPHS_08400 or KPHS_09960 | -